Pathway: Metabolic pathways - Acetobacter oryzifermentans (part 1 of 6)
KEGG pathway asv01100
Organism: Acetobacter oryzifermentans (Prokaryotes > Bacteria > Alphaproteobacteria > Acetobacter)
The steps and any description are KEGG's general ones. This genome's genes are matched to them by orthology.
Only part of this genome's gene assignments is listed here.
Class: Pathway map

## Fatty acid biosynthesis, elongation (module M00083, complete in this genome)
(1) Acetyl-[acyl-carrier protein] + Malonyl-[acyl-carrier protein] <=> Acetoacetyl-[acp]. Acetyl-[acyl-carrier protein] + Malonyl-[acyl-carrier protein] <=> Acetoacetyl-[acp] + CO2 + Acyl-carrier protein (R04355, EC 2.3.1.179). Catalysed by 3-oxoacyl-[acyl-carrier-protein] synthase II: WG31_06390.
(2) Acetoacetyl-[acp] <=> (3R)-3-Hydroxybutanoyl-[acyl-carrier protein]. (3R)-3-Hydroxybutanoyl-[acyl-carrier protein] + NADP+ <=> Acetoacetyl-[acp] + NADPH + H+ (R04533, EC 1.1.1.100). Catalysed by 3-oxoacyl-[acyl-carrier protein] reductase: WG31_01625, WG31_06400, WG31_10555.
(3) (3R)-3-Hydroxybutanoyl-[acyl-carrier protein] <=> But-2-enoyl-[acyl-carrier protein]. (3R)-3-Hydroxybutanoyl-[acyl-carrier protein] <=> But-2-enoyl-[acyl-carrier protein] + H2O (R04428, EC 4.2.1.59). Catalysed by 3-hydroxyacyl-[acyl-carrier-protein] dehydratase: WG31_03805.
(4) But-2-enoyl-[acyl-carrier protein] <=> Butyryl-[acp]. Butyryl-[acp] + NAD+ <=> But-2-enoyl-[acyl-carrier protein] + NADH + H+ (R04429, EC 1.3.1.9). Catalysed by enoyl-[acyl-carrier protein] reductase I: WG31_06285; enoyl-[acyl-carrier protein] reductase II: WG31_06165. Alternatively: Butyryl-[acp] + NADP+ <=> But-2-enoyl-[acyl-carrier protein] + NADPH + H+ (R04430, EC 1.3.1.10). Catalysed by enoyl-[acyl-carrier protein] reductase I: WG31_06285.
(5) Butyryl-[acp] + Malonyl-[acyl-carrier protein] <=> 3-Oxohexanoyl-[acp]. Butyryl-[acp] + Malonyl-[acyl-carrier protein] <=> 3-Oxohexanoyl-[acp] + CO2 + Acyl-carrier protein (R04952, EC 2.3.1.179). Catalysed by 3-oxoacyl-[acyl-carrier-protein] synthase II: WG31_06390.
(6) 3-Oxohexanoyl-[acp] <=> (3R)-3-Hydroxyhexanoyl-[acyl-carrier protein]. (3R)-3-Hydroxyhexanoyl-[acyl-carrier protein] + NADP+ <=> 3-Oxohexanoyl-[acp] + NADPH + H+ (R04953, EC 1.1.1.100). Catalysed by 3-oxoacyl-[acyl-carrier protein] reductase: WG31_01625, WG31_06400, WG31_10555.
(7) (3R)-3-Hydroxyhexanoyl-[acyl-carrier protein] <=> trans-Hex-2-enoyl-[acp]. (3R)-3-Hydroxyhexanoyl-[acyl-carrier protein] <=> trans-Hex-2-enoyl-[acp] + H2O (R04954, EC 4.2.1.59). Catalysed by 3-hydroxyacyl-[acyl-carrier-protein] dehydratase: WG31_03805.
(8) trans-Hex-2-enoyl-[acp] <=> Hexanoyl-[acp]. Hexanoyl-[acp] + NAD+ <=> trans-Hex-2-enoyl-[acp] + NADH + H+ (R04955, EC 1.3.1.9). Catalysed by enoyl-[acyl-carrier protein] reductase I: WG31_06285; enoyl-[acyl-carrier protein] reductase II: WG31_06165. Alternatively: Hexanoyl-[acp] + NADP+ <=> trans-Hex-2-enoyl-[acp] + NADPH + H+ (R04956, EC 1.3.1.10). Catalysed by enoyl-[acyl-carrier protein] reductase I: WG31_06285.
(9) Hexanoyl-[acp] + Malonyl-[acyl-carrier protein] <=> 3-Oxooctanoyl-[acp]. Hexanoyl-[acp] + Malonyl-[acyl-carrier protein] <=> 3-Oxooctanoyl-[acp] + CO2 + Acyl-carrier protein (R04957, EC 2.3.1.179). Catalysed by 3-oxoacyl-[acyl-carrier-protein] synthase II: WG31_06390.
(10) 3-Oxooctanoyl-[acp] <=> (3R)-3-Hydroxyoctanoyl-[acyl-carrier protein]. (3R)-3-Hydroxyoctanoyl-[acyl-carrier protein] + NADP+ <=> 3-Oxooctanoyl-[acp] + NADPH + H+ (R04536, EC 1.1.1.100). Catalysed by 3-oxoacyl-[acyl-carrier protein] reductase: WG31_01625, WG31_06400, WG31_10555.
(11) (3R)-3-Hydroxyoctanoyl-[acyl-carrier protein] <=> trans-Oct-2-enoyl-[acp]. (3R)-3-Hydroxyoctanoyl-[acyl-carrier protein] <=> trans-Oct-2-enoyl-[acp] + H2O (R04537, EC 4.2.1.59). Catalysed by 3-hydroxyacyl-[acyl-carrier-protein] dehydratase: WG31_03805.
(12) trans-Oct-2-enoyl-[acp] <=> Octanoyl-[acp]. Octanoyl-[acp] + NAD+ <=> trans-Oct-2-enoyl-[acp] + NADH + H+ (R04958, EC 1.3.1.9). Catalysed by enoyl-[acyl-carrier protein] reductase I: WG31_06285; enoyl-[acyl-carrier protein] reductase II: WG31_06165. Alternatively: Octanoyl-[acp] + NADP+ <=> trans-Oct-2-enoyl-[acp] + NADPH + H+ (R04959, EC 1.3.1.10). Catalysed by enoyl-[acyl-carrier protein] reductase I: WG31_06285.
(13) Octanoyl-[acp] + Malonyl-[acyl-carrier protein] <=> 3-Oxodecanoyl-[acp]. Octanoyl-[acp] + Malonyl-[acyl-carrier protein] <=> 3-Oxodecanoyl-[acp] + CO2 + Acyl-carrier protein (R04960, EC 2.3.1.179). Catalysed by 3-oxoacyl-[acyl-carrier-protein] synthase II: WG31_06390.
(14) 3-Oxodecanoyl-[acp] <=> (3R)-3-Hydroxydecanoyl-[acyl-carrier protein]. (3R)-3-Hydroxydecanoyl-[acyl-carrier protein] + NADP+ <=> 3-Oxodecanoyl-[acp] + NADPH (R04534, EC 1.1.1.100). Catalysed by 3-oxoacyl-[acyl-carrier protein] reductase: WG31_01625, WG31_06400, WG31_10555.
(15) (3R)-3-Hydroxydecanoyl-[acyl-carrier protein] <=> trans-Dec-2-enoyl-[acp]. (3R)-3-Hydroxydecanoyl-[acyl-carrier protein] <=> trans-Dec-2-enoyl-[acp] + H2O (R04535, EC 4.2.1.59). Catalysed by 3-hydroxyacyl-[acyl-carrier-protein] dehydratase: WG31_03805.
(16) trans-Dec-2-enoyl-[acp] <=> Decanoyl-[acp]. Decanoyl-[acp] + NAD+ <=> trans-Dec-2-enoyl-[acp] + NADH + H+ (R04961, EC 1.3.1.9). Catalysed by enoyl-[acyl-carrier protein] reductase I: WG31_06285; enoyl-[acyl-carrier protein] reductase II: WG31_06165. Alternatively: Decanoyl-[acp] + NADP+ <=> trans-Dec-2-enoyl-[acp] + NADPH + H+ (R04962, EC 1.3.1.10). Catalysed by enoyl-[acyl-carrier protein] reductase I: WG31_06285.
(17) Decanoyl-[acp] + Malonyl-[acyl-carrier protein] <=> 3-Oxododecanoyl-[acp]. Decanoyl-[acp] + Malonyl-[acyl-carrier protein] <=> 3-Oxododecanoyl-[acp] + CO2 + Acyl-carrier protein (R04963, EC 2.3.1.179). Catalysed by 3-oxoacyl-[acyl-carrier-protein] synthase II: WG31_06390.
(18) 3-Oxododecanoyl-[acp] <=> (3R)-3-Hydroxydodecanoyl-[acyl-carrier protein]. (3R)-3-Hydroxydodecanoyl-[acyl-carrier protein] + NADP+ <=> 3-Oxododecanoyl-[acp] + NADPH + H+ (R04964, EC 1.1.1.100). Catalysed by 3-oxoacyl-[acyl-carrier protein] reductase: WG31_01625, WG31_06400, WG31_10555.
(19) (3R)-3-Hydroxydodecanoyl-[acyl-carrier protein] <=> trans-Dodec-2-enoyl-[acp]. (3R)-3-Hydroxydodecanoyl-[acyl-carrier protein] <=> trans-Dodec-2-enoyl-[acp] + H2O (R04965, EC 4.2.1.59). Catalysed by 3-hydroxyacyl-[acyl-carrier-protein] dehydratase: WG31_03805.
(20) trans-Dodec-2-enoyl-[acp] <=> Dodecanoyl-[acyl-carrier protein]. Dodecanoyl-[acyl-carrier protein] + NAD+ <=> trans-Dodec-2-enoyl-[acp] + NADH + H+ (R04724, EC 1.3.1.9). Catalysed by enoyl-[acyl-carrier protein] reductase I: WG31_06285; enoyl-[acyl-carrier protein] reductase II: WG31_06165. Alternatively: Dodecanoyl-[acyl-carrier protein] + NADP+ <=> trans-Dodec-2-enoyl-[acp] + NADPH + H+ (R04725, EC 1.3.1.10). Catalysed by enoyl-[acyl-carrier protein] reductase I: WG31_06285.
(21) Dodecanoyl-[acyl-carrier protein] + Malonyl-[acyl-carrier protein] <=> 3-Oxotetradecanoyl-[acp]. Dodecanoyl-[acyl-carrier protein] + Malonyl-[acyl-carrier protein] <=> 3-Oxotetradecanoyl-[acp] + CO2 + Acyl-carrier protein (R04726, EC 2.3.1.179). Catalysed by 3-oxoacyl-[acyl-carrier-protein] synthase II: WG31_06390.
(22) 3-Oxotetradecanoyl-[acp] <=> (3R)-3-Hydroxytetradecanoyl-[acyl-carrier protein]. (3R)-3-Hydroxytetradecanoyl-[acyl-carrier protein] + NADP+ <=> 3-Oxotetradecanoyl-[acp] + NADPH + H+ (R04566, EC 1.1.1.100). Catalysed by 3-oxoacyl-[acyl-carrier protein] reductase: WG31_01625, WG31_06400, WG31_10555.
(23) (3R)-3-Hydroxytetradecanoyl-[acyl-carrier protein] <=> trans-Tetradec-2-enoyl-[acp]. (3R)-3-Hydroxytetradecanoyl-[acyl-carrier protein] <=> trans-Tetradec-2-enoyl-[acp] + H2O (R04568, EC 4.2.1.59). Catalysed by 3-hydroxyacyl-[acyl-carrier-protein] dehydratase: WG31_03805.
(24) trans-Tetradec-2-enoyl-[acp] <=> Tetradecanoyl-[acp]. Tetradecanoyl-[acp] + NAD+ <=> trans-Tetradec-2-enoyl-[acp] + NADH + H+ (R04966, EC 1.3.1.9). Catalysed by enoyl-[acyl-carrier protein] reductase I: WG31_06285; enoyl-[acyl-carrier protein] reductase II: WG31_06165. Alternatively: Tetradecanoyl-[acp] + NADP+ <=> trans-Tetradec-2-enoyl-[acp] + NADPH + H+ (R04967, EC 1.3.1.10). Catalysed by enoyl-[acyl-carrier protein] reductase I: WG31_06285.
(25) Tetradecanoyl-[acp] + Malonyl-[acyl-carrier protein] <=> 3-Oxohexadecanoyl-[acp]. Tetradecanoyl-[acp] + Malonyl-[acyl-carrier protein] <=> 3-Oxohexadecanoyl-[acp] + CO2 + Acyl-carrier protein (R04968, EC 2.3.1.179). Catalysed by 3-oxoacyl-[acyl-carrier-protein] synthase II: WG31_06390.
(26) 3-Oxohexadecanoyl-[acp] <=> (3R)-3-Hydroxypalmitoyl-[acyl-carrier protein]. (3R)-3-Hydroxypalmitoyl-[acyl-carrier protein] + NADP+ <=> 3-Oxohexadecanoyl-[acp] + NADPH + H+ (R04543, EC 1.1.1.100). Catalysed by 3-oxoacyl-[acyl-carrier protein] reductase: WG31_01625, WG31_06400, WG31_10555.
(27) (3R)-3-Hydroxypalmitoyl-[acyl-carrier protein] <=> trans-Hexadec-2-enoyl-[acp]. (3R)-3-Hydroxypalmitoyl-[acyl-carrier protein] <=> trans-Hexadec-2-enoyl-[acp] + H2O (R04544, EC 4.2.1.59). Catalysed by 3-hydroxyacyl-[acyl-carrier-protein] dehydratase: WG31_03805.
(28) trans-Hexadec-2-enoyl-[acp] <=> Hexadecanoyl-[acp]. Hexadecanoyl-[acp] + NAD+ <=> trans-Hexadec-2-enoyl-[acp] + NADH + H+ (R04969, EC 1.3.1.9). Catalysed by enoyl-[acyl-carrier protein] reductase I: WG31_06285; enoyl-[acyl-carrier protein] reductase II: WG31_06165. Alternatively: Hexadecanoyl-[acp] + NADP+ <=> trans-Hexadec-2-enoyl-[acp] + NADPH + H+ (R04970, EC 1.3.1.10). Catalysed by enoyl-[acyl-carrier protein] reductase I: WG31_06285.

## Pentose phosphate pathway (Pentose phosphate cycle) (module M00004, complete in this genome)
(1) beta-D-Glucose 6-phosphate <=> D-Glucono-1,5-lactone 6-phosphate. beta-D-Glucose 6-phosphate + NADP+ <=> D-Glucono-1,5-lactone 6-phosphate + NADPH + H+ (R02736, EC 1.1.1.363, 1.1.1.49). Catalysed by glucose-6-phosphate 1-dehydrogenase: WG31_09845. Alternatively: beta-D-Glucose 6-phosphate + NAD+ <=> D-Glucono-1,5-lactone 6-phosphate + NADH + H+ (R10907, EC 1.1.1.363). Catalysed by glucose-6-phosphate 1-dehydrogenase: WG31_09845.
(2) D-Glucono-1,5-lactone 6-phosphate <=> 6-Phospho-D-gluconate. D-Glucono-1,5-lactone 6-phosphate + H2O <=> 6-Phospho-D-gluconate (R02035, EC 3.1.1.31). Catalysed by 6-phosphogluconolactonase: WG31_11610; 6-phosphogluconolactonase: WG31_06150.
(3) 6-Phospho-D-gluconate <=> D-Ribulose 5-phosphate. 6-Phospho-D-gluconate + NADP+ <=> D-Ribulose 5-phosphate + CO2 + NADPH + H+ (R01528, EC 1.1.1.44). Catalysed by 6-phosphogluconate dehydrogenase: WG31_11600. Alternatively: 6-Phospho-D-gluconate + NAD+ <=> D-Ribulose 5-phosphate + CO2 + NADH + H+ (R10221, EC 1.1.1.343). Catalysed by 6-phosphogluconate dehydrogenase: WG31_11600.
(4) D-Ribulose 5-phosphate <=> D-Xylulose 5-phosphate (R01529, EC 5.1.3.1). Catalysed by ribulose-phosphate 3-epimerase: WG31_04900.
(5) From the product of step 3: D-Ribulose 5-phosphate <=> D-Ribose 5-phosphate. D-Ribose 5-phosphate <=> D-Ribulose 5-phosphate (R01056, EC 5.3.1.6). Catalysed by ribose 5-phosphate isomerase A: WG31_11615.
(6) D-Ribose 5-phosphate + D-Xylulose 5-phosphate <=> Sedoheptulose 7-phosphate + D-Glyceraldehyde 3-phosphate. Sedoheptulose 7-phosphate + D-Glyceraldehyde 3-phosphate <=> D-Ribose 5-phosphate + D-Xylulose 5-phosphate (R01641, EC 2.2.1.1). Catalysed by transketolase: WG31_00190, WG31_11590.
(7) Sedoheptulose 7-phosphate + D-Glyceraldehyde 3-phosphate <=> D-Erythrose 4-phosphate + D-Fructose 6-phosphate (R08575, EC 2.2.1.2). Catalysed by transaldolase / glucose-6-phosphate isomerase: WG31_11595.
(8) D-Erythrose 4-phosphate + D-Xylulose 5-phosphate <=> D-Fructose 6-phosphate + D-Glyceraldehyde 3-phosphate. D-Fructose 6-phosphate + D-Glyceraldehyde 3-phosphate <=> D-Erythrose 4-phosphate + D-Xylulose 5-phosphate (R01067, EC 2.2.1.1). Catalysed by transketolase: WG31_00190, WG31_11590.
(9) D-Fructose 6-phosphate <=> alpha-D-Glucose 6-phosphate. alpha-D-Glucose 6-phosphate <=> D-Fructose 6-phosphate (R13199, EC 5.3.1.9). Catalysed by transaldolase / glucose-6-phosphate isomerase: WG31_11595.
(10) alpha-D-Glucose 6-phosphate <=> beta-D-Glucose 6-phosphate (R02739, EC 5.3.1.9). Catalysed by transaldolase / glucose-6-phosphate isomerase: WG31_11595.

## Valine/isoleucine biosynthesis, pyruvate => valine / 2-oxobutanoate => isoleucine (module M00019, complete in this genome)
(1) Pyruvate <=> (S)-2-Acetolactate. (S)-2-Acetolactate + CO2 <=> 2 Pyruvate (R00226, EC 2.2.1.6). Catalysed by acetolactate synthase I/II/III large subunit: WG31_02380, WG31_10050; acetolactate synthase I/III small subunit: WG31_10045.
(2) (S)-2-Acetolactate <=> 3-Hydroxy-3-methyl-2-oxobutanoic acid (R05071, EC 1.1.1.86). Catalysed by ketol-acid reductoisomerase: WG31_10040.
(3) 3-Hydroxy-3-methyl-2-oxobutanoic acid => (R)-2,3-Dihydroxy-3-methylbutanoate. (R)-2,3-Dihydroxy-3-methylbutanoate + NADP+ <=> 3-Hydroxy-3-methyl-2-oxobutanoic acid + NADPH + H+ (R04440, EC 1.1.1.86). Catalysed by ketol-acid reductoisomerase: WG31_10040.
* Alternative to steps 2-3: (S)-2-Acetolactate => (R)-2,3-Dihydroxy-3-methylbutanoate. (R)-2,3-Dihydroxy-3-methylbutanoate + NADP+ <=> (S)-2-Acetolactate + NADPH + H+ (R04439, EC 1.1.1.86). Catalysed by ketol-acid reductoisomerase: WG31_10040.
(4) (R)-2,3-Dihydroxy-3-methylbutanoate <=> 3-Methyl-2-oxobutanoic acid. (R)-2,3-Dihydroxy-3-methylbutanoate <=> 3-Methyl-2-oxobutanoic acid + H2O (R04441, EC 4.2.1.9). Catalysed by dihydroxy-acid dehydratase: WG31_12290.
(5) 3-Methyl-2-oxobutanoic acid <=> L-Valine. L-Valine + 2-Oxoglutarate <=> 3-Methyl-2-oxobutanoic acid + L-Glutamate (R01214, EC 2.6.1.42). Catalysed by branched-chain amino acid aminotransferase: WG31_10820.
(6) New starting compound: 2-Oxobutanoate <=> (S)-2-Aceto-2-hydroxybutanoate. Pyruvate + 2-Oxobutanoate <=> (S)-2-Aceto-2-hydroxybutanoate + CO2 (R08648, EC 2.2.1.6). Catalysed by acetolactate synthase I/II/III large subunit: WG31_02380, WG31_10050; acetolactate synthase I/III small subunit: WG31_10045.
(7) (S)-2-Aceto-2-hydroxybutanoate <=> (R)-3-Hydroxy-3-methyl-2-oxopentanoate (R05069, EC 1.1.1.86). Catalysed by ketol-acid reductoisomerase: WG31_10040.
(8) (R)-3-Hydroxy-3-methyl-2-oxopentanoate => (R)-2,3-Dihydroxy-3-methylpentanoate. (R)-2,3-Dihydroxy-3-methylpentanoate + NADP+ <=> (R)-3-Hydroxy-3-methyl-2-oxopentanoate + NADPH + H+ (R05068, EC 1.1.1.86). Catalysed by ketol-acid reductoisomerase: WG31_10040.
(9) (R)-2,3-Dihydroxy-3-methylpentanoate <=> (S)-3-Methyl-2-oxopentanoic acid. (R)-2,3-Dihydroxy-3-methylpentanoate <=> (S)-3-Methyl-2-oxopentanoic acid + H2O (R05070, EC 4.2.1.9). Catalysed by dihydroxy-acid dehydratase: WG31_12290.
(10) (S)-3-Methyl-2-oxopentanoic acid <=> L-Isoleucine. L-Isoleucine + 2-Oxoglutarate <=> (S)-3-Methyl-2-oxopentanoic acid + L-Glutamate (R02199, EC 2.6.1.42). Catalysed by branched-chain amino acid aminotransferase: WG31_10820.

## De novo purine biosynthesis, PRPP + glutamine => IMP (module M00048, complete in this genome)
(1) 5-Phospho-alpha-D-ribose 1-diphosphate + L-Glutamine <=> 5-Phosphoribosylamine. 5-Phosphoribosylamine + Diphosphate + L-Glutamate <=> L-Glutamine + 5-Phospho-alpha-D-ribose 1-diphosphate + H2O (R01072, EC 2.4.2.14). Catalysed by amidophosphoribosyltransferase: WG31_12150.
(2) 5-Phosphoribosylamine <=> 5'-Phosphoribosylglycinamide. ATP + 5-Phosphoribosylamine + Glycine <=> ADP + Orthophosphate + 5'-Phosphoribosylglycinamide (R04144, EC 6.3.4.13). Catalysed by phosphoribosylamine---glycine ligase: WG31_00095.
(3) 5'-Phosphoribosylglycinamide <=> 5'-Phosphoribosyl-N-formylglycinamide. 10-Formyltetrahydrofolate + 5'-Phosphoribosylglycinamide <=> Tetrahydrofolate + 5'-Phosphoribosyl-N-formylglycinamide (R04325, EC 2.1.2.2). Catalysed by phosphoribosylglycinamide formyltransferase 1: WG31_04910.
(4) 5'-Phosphoribosyl-N-formylglycinamide <=> 2-(Formamido)-N1-(5'-phosphoribosyl)acetamidine. ATP + 5'-Phosphoribosyl-N-formylglycinamide + L-Glutamine + H2O <=> ADP + Orthophosphate + 2-(Formamido)-N1-(5'-phosphoribosyl)acetamidine + L-Glutamate (R04463, EC 6.3.5.3). Catalysed by phosphoribosylformylglycinamidine synthase subunit PurS: WG31_06540; phosphoribosylformylglycinamidine synthase subunit PurQ / glutaminase: WG31_06530; phosphoribosylformylglycinamidine synthase subunit PurL: WG31_06525.
(5) 2-(Formamido)-N1-(5'-phosphoribosyl)acetamidine <=> Aminoimidazole ribotide. ATP + 2-(Formamido)-N1-(5'-phosphoribosyl)acetamidine <=> ADP + Orthophosphate + Aminoimidazole ribotide (R04208, EC 6.3.3.1). Catalysed by phosphoribosylformylglycinamidine cyclo-ligase: WG31_04915.
(6) Aminoimidazole ribotide <=> 5-Carboxyamino-1-(5-phospho-D-ribosyl)imidazole. ATP + Aminoimidazole ribotide + HCO3- <=> ADP + Orthophosphate + 5-Carboxyamino-1-(5-phospho-D-ribosyl)imidazole (R07404, EC 6.3.4.18). Catalysed by 5-(carboxyamino)imidazole ribonucleotide synthase: WG31_05765.
(7) 5-Carboxyamino-1-(5-phospho-D-ribosyl)imidazole <=> 1-(5-Phospho-D-ribosyl)-5-amino-4-imidazolecarboxylate (R07405, EC 5.4.99.18). Catalysed by 5-(carboxyamino)imidazole ribonucleotide mutase: purE (WG31_05770).
(8) 1-(5-Phospho-D-ribosyl)-5-amino-4-imidazolecarboxylate <=> 1-(5'-Phosphoribosyl)-5-amino-4-(N-succinocarboxamide)-imidazole. ATP + 1-(5-Phospho-D-ribosyl)-5-amino-4-imidazolecarboxylate + L-Aspartate <=> ADP + Orthophosphate + 1-(5'-Phosphoribosyl)-5-amino-4-(N-succinocarboxamide)-imidazole (R04591, EC 6.3.2.6). Catalysed by phosphoribosylaminoimidazole-succinocarboxamide synthase: WG31_06545.
(9) 1-(5'-Phosphoribosyl)-5-amino-4-(N-succinocarboxamide)-imidazole <=> 1-(5'-Phosphoribosyl)-5-amino-4-imidazolecarboxamide. 1-(5'-Phosphoribosyl)-5-amino-4-(N-succinocarboxamide)-imidazole <=> Fumarate + 1-(5'-Phosphoribosyl)-5-amino-4-imidazolecarboxamide (R04559, EC 4.3.2.2). Catalysed by adenylosuccinate lyase: WG31_06550.
(10) 1-(5'-Phosphoribosyl)-5-amino-4-imidazolecarboxamide <=> 1-(5'-Phosphoribosyl)-5-formamido-4-imidazolecarboxamide. 10-Formyltetrahydrofolate + 1-(5'-Phosphoribosyl)-5-amino-4-imidazolecarboxamide <=> Tetrahydrofolate + 1-(5'-Phosphoribosyl)-5-formamido-4-imidazolecarboxamide (R04560, EC 2.1.2.3). Catalysed by phosphoribosylaminoimidazolecarboxamide formyltransferase / IMP cyclohydrolase: purH (WG31_01460).
(11) 1-(5'-Phosphoribosyl)-5-formamido-4-imidazolecarboxamide <=> IMP. IMP + H2O <=> 1-(5'-Phosphoribosyl)-5-formamido-4-imidazolecarboxamide (R01127, EC 3.5.4.10). Catalysed by phosphoribosylaminoimidazolecarboxamide formyltransferase / IMP cyclohydrolase: purH.

## Histidine biosynthesis, PRPP => histidine (module M00026, complete in this genome)
(1) 5-Phospho-alpha-D-ribose 1-diphosphate <=> 1-(5-Phospho-D-ribosyl)-ATP. 1-(5-Phospho-D-ribosyl)-ATP + Diphosphate <=> ATP + 5-Phospho-alpha-D-ribose 1-diphosphate (R01071, EC 2.4.2.17). Catalysed by ATP phosphoribosyltransferase: hisG (WG31_10355); ATP phosphoribosyltransferase regulatory subunit: WG31_01550.
(2) 1-(5-Phospho-D-ribosyl)-ATP <=> Phosphoribosyl-AMP. 1-(5-Phospho-D-ribosyl)-ATP + H2O <=> Phosphoribosyl-AMP + Diphosphate (R04035, EC 3.6.1.31). Catalysed by phosphoribosyl-ATP pyrophosphohydrolase: WG31_13105.
(3) Phosphoribosyl-AMP <=> 5-(5-Phospho-D-ribosylaminoformimino)-1-(5-phosphoribosyl)-imidazole-4-carboxamide. Phosphoribosyl-AMP + H2O <=> 5-(5-Phospho-D-ribosylaminoformimino)-1-(5-phosphoribosyl)-imidazole-4-carboxamide (R04037, EC 3.5.4.19). Catalysed by phosphoribosyl-AMP cyclohydrolase: WG31_08970, WG31_14570.
(4) 5-(5-Phospho-D-ribosylaminoformimino)-1-(5-phosphoribosyl)-imidazole-4-carboxamide <=> N-(5'-Phospho-D-1'-ribulosylformimino)-5-amino-1-(5''-phospho-D-ribosyl)-4-imidazolecarboxamide (R04640, EC 5.3.1.16). Catalysed by phosphoribosylformimino-5-aminoimidazole carboxamide ribotide isomerase: WG31_13095.
(5) N-(5'-Phospho-D-1'-ribulosylformimino)-5-amino-1-(5''-phospho-D-ribosyl)-4-imidazolecarboxamide <=> D-erythro-1-(Imidazol-4-yl)glycerol 3-phosphate. N-(5'-Phospho-D-1'-ribulosylformimino)-5-amino-1-(5''-phospho-D-ribosyl)-4-imidazolecarboxamide + L-Glutamine <=> D-erythro-1-(Imidazol-4-yl)glycerol 3-phosphate + 1-(5'-Phosphoribosyl)-5-amino-4-imidazolecarboxamide + L-Glutamate (R04558, EC 4.3.2.10). Catalysed by imidazole glycerol-phosphate synthase subunit HisF: WG31_13100; imidazole glycerol-phosphate synthase subunit HisH: WG31_13090.
(6) D-erythro-1-(Imidazol-4-yl)glycerol 3-phosphate <=> 3-(Imidazol-4-yl)-2-oxopropyl phosphate. D-erythro-1-(Imidazol-4-yl)glycerol 3-phosphate <=> 3-(Imidazol-4-yl)-2-oxopropyl phosphate + H2O (R03457, EC 4.2.1.19). Catalysed by imidazoleglycerol-phosphate dehydratase: WG31_13085.
(7) 3-(Imidazol-4-yl)-2-oxopropyl phosphate <=> L-Histidinol phosphate. L-Histidinol phosphate + 2-Oxoglutarate <=> 3-(Imidazol-4-yl)-2-oxopropyl phosphate + L-Glutamate (R03243, EC 2.6.1.9). Catalysed by histidinol-phosphate aminotransferase: WG31_11580.
(8) L-Histidinol phosphate <=> L-Histidinol. L-Histidinol phosphate + H2O <=> L-Histidinol + Orthophosphate (R03013, EC 3.1.3.15). Catalysed by histidinol-phosphatase: WG31_06465.
(9) L-Histidinol <=> L-Histidinal. L-Histidinol + NAD+ <=> L-Histidinal + NADH + H+ (R03012, EC 1.1.1.23). Catalysed by histidinol dehydrogenase: WG31_10360.
(10) L-Histidinal <=> L-Histidine. L-Histidinal + H2O + NAD+ <=> L-Histidine + NADH + H+ (R01163, EC 1.1.1.23). Catalysed by histidinol dehydrogenase: WG31_10360.

## Lysine biosynthesis, succinyl-DAP pathway, aspartate => lysine (module M00016, complete in this genome)
(1) L-Aspartate <=> 4-Phospho-L-aspartate. ATP + L-Aspartate <=> ADP + 4-Phospho-L-aspartate (R00480, EC 2.7.2.4). Catalysed by aspartate kinase: WG31_06160.
(2) 4-Phospho-L-aspartate <=> L-Aspartate 4-semialdehyde. L-Aspartate 4-semialdehyde + Orthophosphate + NADP+ <=> 4-Phospho-L-aspartate + NADPH + H+ (R02291, EC 1.2.1.11). Catalysed by aspartate-semialdehyde dehydrogenase: WG31_00145.
(3) L-Aspartate 4-semialdehyde <=> (2S,4S)-4-Hydroxy-2,3,4,5-tetrahydrodipicolinate. L-Aspartate 4-semialdehyde + Pyruvate <=> (2S,4S)-4-Hydroxy-2,3,4,5-tetrahydrodipicolinate + H2O (R10147, EC 4.3.3.7). Catalysed by 4-hydroxy-tetrahydrodipicolinate synthase: WG31_06445.
(4) (2S,4S)-4-Hydroxy-2,3,4,5-tetrahydrodipicolinate <=> 2,3,4,5-Tetrahydrodipicolinate. 2,3,4,5-Tetrahydrodipicolinate + NAD+ + H2O <=> (2S,4S)-4-Hydroxy-2,3,4,5-tetrahydrodipicolinate + NADH + H+ (R04198, EC 1.17.1.8). Catalysed by 4-hydroxy-tetrahydrodipicolinate reductase: WG31_01445. Alternatively: 2,3,4,5-Tetrahydrodipicolinate + NADP+ + H2O <=> (2S,4S)-4-Hydroxy-2,3,4,5-tetrahydrodipicolinate + NADPH + H+ (R04199, EC 1.17.1.8). Catalysed by 4-hydroxy-tetrahydrodipicolinate reductase: WG31_01445.
(5) 2,3,4,5-Tetrahydrodipicolinate <=> N-Succinyl-2-L-amino-6-oxoheptanedioate. Succinyl-CoA + 2,3,4,5-Tetrahydrodipicolinate + H2O <=> CoA + N-Succinyl-2-L-amino-6-oxoheptanedioate (R04365, EC 2.3.1.117). Catalysed by 2,3,4,5-tetrahydropyridine-2,6-dicarboxylate N-succinyltransferase: WG31_03855.
(6) N-Succinyl-2-L-amino-6-oxoheptanedioate <=> N-Succinyl-LL-2,6-diaminoheptanedioate. N-Succinyl-LL-2,6-diaminoheptanedioate + 2-Oxoglutarate <=> N-Succinyl-2-L-amino-6-oxoheptanedioate + L-Glutamate (R04475, EC 2.6.1.17). Catalysed by acetylornithine/N-succinyldiaminopimelate aminotransferase: WG31_04150; N-succinyldiaminopimelate aminotransferase: WG31_03655.
(7) N-Succinyl-LL-2,6-diaminoheptanedioate <=> LL-2,6-Diaminoheptanedioate. N-Succinyl-LL-2,6-diaminoheptanedioate + H2O <=> Succinate + LL-2,6-Diaminoheptanedioate (R02734, EC 3.5.1.18). Catalysed by succinyl-diaminopimelate desuccinylase: WG31_03860.
(8) LL-2,6-Diaminoheptanedioate <=> meso-2,6-Diaminoheptanedioate (R02735, EC 5.1.1.7). Catalysed by diaminopimelate epimerase: WG31_12220.
(9) meso-2,6-Diaminoheptanedioate <=> L-Lysine. meso-2,6-Diaminoheptanedioate <=> L-Lysine + CO2 (R00451, EC 4.1.1.20). Catalysed by diaminopimelate decarboxylase: WG31_04845.

## Cobalamin biosynthesis, cobyrinate a,c-diamide => cobalamin (module M00122, complete in this genome)
(1) Cob(II)yrinate a,c diamide <=> Adenosyl cobyrinate a,c diamide. 2 ATP + 2 Cob(II)yrinate a,c diamide + [Reduced NADPH---hemoprotein reductase] <=> 2 Triphosphate + 2 Adenosyl cobyrinate a,c diamide + [Oxidized NADPH---hemoprotein reductase] (R12184, EC 2.5.1.17). Catalysed by cob(I)alamin adenosyltransferase: WG31_04070; cob(I)alamin adenosyltransferase: WG31_11385.
(2) Adenosyl cobyrinate a,c diamide <=> Adenosyl cobyrinate hexaamide. Adenosyl cobyrinate a,c diamide + 4 L-Glutamine + 4 ATP + 4 H2O <=> Adenosyl cobyrinate hexaamide + 4 L-Glutamate + 4 Orthophosphate + 4 ADP (R05225, EC 6.3.5.10). Catalysed by adenosylcobyric acid synthase: WG31_11380.
(3) Adenosyl cobyrinate hexaamide <=> Adenosyl cobinamide. ATP + Adenosyl cobyrinate hexaamide + (R)-1-Aminopropan-2-ol <=> ADP + Orthophosphate + Adenosyl cobinamide (R07302, EC 6.3.1.10). Catalysed by adenosylcobinamide-phosphate synthase: WG31_11370.
(4) Adenosyl cobinamide <=> Adenosyl cobinamide phosphate. Adenosyl cobinamide + ATP <=> Adenosyl cobinamide phosphate + ADP (R05221, EC 2.7.1.156). Catalysed by adenosylcobinamide kinase / adenosylcobinamide-phosphate guanylyltransferase: WG31_11350. Alternatively: Adenosyl cobinamide + GTP <=> Adenosyl cobinamide phosphate + GDP (R06558, EC 2.7.1.156). Catalysed by adenosylcobinamide kinase / adenosylcobinamide-phosphate guanylyltransferase: WG31_11350.
* Alternative to steps 3-4: Adenosyl cobyrinate hexaamide <=> Adenosyl cobinamide phosphate. Adenosyl cobyrinate hexaamide + D-1-Aminopropan-2-ol O-phosphate + ATP <=> Adenosyl cobinamide phosphate + ADP + Orthophosphate (R06529, EC 6.3.1.10). Catalysed by adenosylcobinamide-phosphate synthase: WG31_11370.
(5) Adenosyl cobinamide phosphate <=> Adenosine-GDP-cobinamide. Adenosyl cobinamide phosphate + GTP <=> Adenosine-GDP-cobinamide + Diphosphate (R05222, EC 2.7.7.62). Catalysed by adenosylcobinamide kinase / adenosylcobinamide-phosphate guanylyltransferase: WG31_11350.
(6) New starting compound: Dimethylbenzimidazole <=> N1-(5-Phospho-alpha-D-ribosyl)-5,6-dimethylbenzimidazole. Nicotinate D-ribonucleotide + Dimethylbenzimidazole <=> Nicotinate + N1-(5-Phospho-alpha-D-ribosyl)-5,6-dimethylbenzimidazole + H+ (R04148, EC 2.4.2.21). Catalysed by nicotinate-nucleotide--dimethylbenzimidazole phosphoribosyltransferase: WG31_11355.
(7) N1-(5-Phospho-alpha-D-ribosyl)-5,6-dimethylbenzimidazole <=> alpha-Ribazole. N1-(5-Phospho-alpha-D-ribosyl)-5,6-dimethylbenzimidazole + H2O <=> alpha-Ribazole + Orthophosphate (R04594, EC 3.1.3.73). Catalysed by alpha-ribazole phosphatase: WG31_11390, WG31_12775.
(8) Adenosine-GDP-cobinamide + alpha-Ribazole <=> Cobamide coenzyme. Cobamide coenzyme + GMP <=> Adenosine-GDP-cobinamide + alpha-Ribazole (R05223, EC 2.7.8.26). Catalysed by adenosylcobinamide-GDP ribazoletransferase: WG31_11360.

## Pimeloyl-ACP biosynthesis, BioC-BioH pathway, malonyl-ACP => pimeloyl-ACP (module M00572, complete in this genome)
(1) Malonyl-[acyl-carrier protein] <=> Malonyl-[acp] methyl ester. Reaction R09543.
(2) Malonyl-[acp] methyl ester <=> 3-Ketoglutaryl-[acp] methyl ester. Malonyl-[acp] methyl ester + Malonyl-[acyl-carrier protein] <=> 3-Ketoglutaryl-[acp] methyl ester + CO2 + Acyl-carrier protein (R10115, EC 2.3.1.179). Catalysed by 3-oxoacyl-[acyl-carrier-protein] synthase II: WG31_06390.
(3) 3-Ketoglutaryl-[acp] methyl ester <=> 3-Hydroxyglutaryl-[acp] methyl ester. 3-Ketoglutaryl-[acp] methyl ester + NADPH + H+ <=> 3-Hydroxyglutaryl-[acp] methyl ester + NADP+ (R10116, EC 1.1.1.100). Catalysed by 3-oxoacyl-[acyl-carrier protein] reductase: WG31_01625, WG31_06400, WG31_10555.
(4) 3-Hydroxyglutaryl-[acp] methyl ester <=> Enoylglutaryl-[acp] methyl ester. 3-Hydroxyglutaryl-[acp] methyl ester <=> Enoylglutaryl-[acp] methyl ester + H2O (R10117, EC 4.2.1.59). Catalysed by 3-hydroxyacyl-[acyl-carrier-protein] dehydratase: WG31_03805.
(5) Enoylglutaryl-[acp] methyl ester <=> Glutaryl-[acp] methyl ester. Enoylglutaryl-[acp] methyl ester + NADPH + H+ <=> Glutaryl-[acp] methyl ester + NADP+ (R10118, EC 1.3.1.10). Catalysed by enoyl-[acyl-carrier protein] reductase I: WG31_06285.
(6) Glutaryl-[acp] methyl ester <=> 3-Ketopimeloyl-[acp] methyl ester. Glutaryl-[acp] methyl ester + Malonyl-[acyl-carrier protein] <=> 3-Ketopimeloyl-[acp] methyl ester + CO2 + Acyl-carrier protein (R10119, EC 2.3.1.179). Catalysed by 3-oxoacyl-[acyl-carrier-protein] synthase II: WG31_06390.
(7) 3-Ketopimeloyl-[acp] methyl ester <=> 3-Hydroxypimeloyl-[acp] methyl ester. 3-Ketopimeloyl-[acp] methyl ester + NADPH + H+ <=> 3-Hydroxypimeloyl-[acp] methyl ester + NADP+ (R10120, EC 1.1.1.100). Catalysed by 3-oxoacyl-[acyl-carrier protein] reductase: WG31_01625, WG31_06400, WG31_10555.
(8) 3-Hydroxypimeloyl-[acp] methyl ester <=> Enoylpimeloyl-[acp] methyl ester. 3-Hydroxypimeloyl-[acp] methyl ester <=> Enoylpimeloyl-[acp] methyl ester + H2O (R10121, EC 4.2.1.59). Catalysed by 3-hydroxyacyl-[acyl-carrier-protein] dehydratase: WG31_03805.
(9) Enoylpimeloyl-[acp] methyl ester <=> Pimeloyl-[acyl-carrier protein] methyl ester. Enoylpimeloyl-[acp] methyl ester + NADPH + H+ <=> Pimeloyl-[acyl-carrier protein] methyl ester + NADP+ (R10122, EC 1.3.1.10). Catalysed by enoyl-[acyl-carrier protein] reductase I: WG31_06285.
(10) Pimeloyl-[acyl-carrier protein] methyl ester <=> Pimeloyl-[acyl-carrier protein]. Pimeloyl-[acyl-carrier protein] methyl ester + H2O <=> Pimeloyl-[acyl-carrier protein] + Methanol (R09725, EC 3.1.1.85). Catalysed by pimeloyl-[acyl-carrier protein] methyl ester esterase: WG31_05985.

## Deoxyribonucleotide biosynthesis, ADP/GDP/CDP/UDP => dATP/dGTP/dCTP/dUTP (module M00053, complete in this genome)
(1) ADP <=> dADP. dADP + Thioredoxin disulfide + H2O <=> Thioredoxin + ADP (R02017, EC 1.17.4.1). Catalysed by ribonucleoside-diphosphate reductase alpha chain: WG31_01180, WG31_05825; ribonucleoside-diphosphate reductase beta chain: WG31_05830.
(2) dADP <=> dATP. ATP + dADP <=> ADP + dATP (R01137, EC 2.7.4.6). Catalysed by nucleoside-diphosphate kinase: WG31_10220.
(3) New starting compound: GDP <=> dGDP. dGDP + Thioredoxin disulfide + H2O <=> GDP + Thioredoxin (R02019, EC 1.17.4.1). Catalysed by ribonucleoside-diphosphate reductase alpha chain: WG31_01180, WG31_05825; ribonucleoside-diphosphate reductase beta chain: WG31_05830.
(4) dGDP <=> dGTP. ATP + dGDP <=> ADP + dGTP (R01857, EC 2.7.4.6). Catalysed by nucleoside-diphosphate kinase: WG31_10220.
(5) New starting compound: CDP <=> dCDP. dCDP + Thioredoxin disulfide + H2O <=> Thioredoxin + CDP (R02024, EC 1.17.4.1). Catalysed by ribonucleoside-diphosphate reductase alpha chain: WG31_01180, WG31_05825; ribonucleoside-diphosphate reductase beta chain: WG31_05830.
(6) dCDP <=> dCTP. ATP + dCDP <=> ADP + dCTP (R02326, EC 2.7.4.6). Catalysed by nucleoside-diphosphate kinase: WG31_10220.
(7) New starting compound: UDP <=> dUDP. dUDP + Thioredoxin disulfide + H2O <=> Thioredoxin + UDP (R02018, EC 1.17.4.1). Catalysed by ribonucleoside-diphosphate reductase alpha chain: WG31_01180, WG31_05825; ribonucleoside-diphosphate reductase beta chain: WG31_05830.
(8) dUDP <=> dUTP. ATP + dUDP <=> ADP + dUTP (R02331, EC 2.7.4.6). Catalysed by nucleoside-diphosphate kinase: WG31_10220.

## Citrate cycle, first carbon oxidation, oxaloacetate => 2-oxoglutarate (module M00010, complete in this genome)
(1) Oxaloacetate + Acetyl-CoA <=> Citrate. Citrate + CoA <=> Acetyl-CoA + H2O + Oxaloacetate (R00351, EC 2.3.3.1, 2.3.3.5). Catalysed by citrate synthase: gltA (WG31_05860); 2-methylcitrate synthase: WG31_02270.
(2) Citrate <=> Isocitrate. Citrate <=> cis-Aconitate + H2O (R01325, EC 4.2.1.3). Catalysed by aconitate hydratase A / 2-methylisocitrate dehydratase: WG31_12440. Then: Isocitrate <=> cis-Aconitate + H2O (R01900, EC 4.2.1.3). Catalysed by aconitate hydratase A / 2-methylisocitrate dehydratase: WG31_12440. Alternatively: Citrate <=> Isocitrate (R01324, EC 4.2.1.3). Catalysed by aconitate hydratase A / 2-methylisocitrate dehydratase: WG31_12440.
